Fructose and mannose metabolism in Halobacteroides halobius (strain ATCC 35273 / DSM 5150 / MD-1)
Subsystem of Path2Models BMID000000142070, a genome-scale metabolic model of Halobacteroides halobius (strain ATCC 35273 / DSM 5150 / MD-1). It holds 15 reactions and 17 genes.
The model assigns no subsystems; reactions are grouped by the KEGG pathway of their KEGG reaction, so a group may be only a fragment of its pathway. Arrows are two-way because the pipeline did not curate directions.

1. D-fructose-1,6-bisphosphate D-glyceraldehyde-3-phosphate-lyase (glycerone-phosphate-forming), EC 4.1.2.13
   D-fructofuranose 1,6-bisphosphate(4-) <=> D-glyceraldehyde 3-phosphate + glycerone phosphate  (intracellular)
   Genes: Halha_2484 or Halha_2508

2. D-glyceraldehyde-3-phosphate aldose-ketose-isomerase, EC 5.3.1.1
   glycerone phosphate <=> D-glyceraldehyde 3-phosphate  (intracellular)
   Genes: Halha_2108

3. D-Fructose 1-phosphate D-glyceraldehyde-3-phosphate-lyase, EC 4.1.2.13
   D-glyceraldehyde + glycerone phosphate <=> D-fructofuranose 1-phosphate(2-)  (intracellular)
   Genes: Halha_2484 or Halha_2508

4. Protein-N(pai)-phosphohistidine:sugar N(pai)-phosphotransferase, EC 2.7.1.69
   2 H(+) + Protein histidine + D-fructofuranose 1-phosphate(2-) <=> beta-D-fructofuranose + Protein N(pi)-phospho-L-histidine  (intracellular)
   Genes: Halha_2545

5. Protein-N(pai)-phosphohistidine:sugar N(pai)-phosphotransferase, EC 2.7.1.69
   2 H(+) + Protein histidine + D-sorbitol-6-phosphate <=> D-mannitol + Protein N(pi)-phospho-L-histidine  (intracellular)
   Genes: Halha_0277 or Halha_0279 or Halha_2320

6. Protein-N(pai)-phosphohistidine:sugar N(pai)-phosphotransferase, EC 2.7.1.69
   2 H(+) + D-mannopyranose 6-phosphate(2-) + Protein histidine <=> D-mannopyranose + Protein N(pi)-phospho-L-histidine  (intracellular)
   Genes: Halha_2117

7. ATP:D-mannose 6-phosphotransferase, EC 2.7.1.1, 2.7.1.7
   H(+) + D-mannopyranose 6-phosphate(2-) + ADP <=> D-mannopyranose + ATP  (intracellular)
   Genes: Halha_2117

8. ATP:D-fructose 6-phosphotransferase, EC 2.7.1.1, 2.7.1.4
   H(+) + ADP + beta-D-fructofuranose 6-phosphate(2-) <=> beta-D-fructofuranose + ATP  (intracellular)
   Genes: Halha_0832 or Halha_1827

9. ATP:D-fructose 1-phosphotransferase, EC 2.7.1.3
   H(+) + ADP + D-fructofuranose 1-phosphate(2-) <=> beta-D-fructofuranose + ATP  (intracellular)
   Genes: Halha_2545

10. ATP:D-fructose-1-phosphate 6-phosphotransferase, EC 2.7.1.56
   H(+) + D-fructofuranose 1,6-bisphosphate(4-) + ADP <=> ATP + D-fructofuranose 1-phosphate(2-)  (intracellular)
   Genes: Halha_0758 or Halha_2547

11. ATP:D-fructose-6-phosphate 1-phosphotransferase, EC 2.7.1.11
   H(+) + D-fructofuranose 1,6-bisphosphate(4-) + ADP <=> ATP + beta-D-fructofuranose 6-phosphate(2-)  (intracellular)
   Genes: Halha_0398 or Halha_2483

12. D-Fructose-1,6-bisphosphate 1-phosphohydrolase, EC 3.1.3.11
   H2O + D-fructofuranose 1,6-bisphosphate(4-) <=> beta-D-fructofuranose 6-phosphate(2-) + phosphate  (intracellular)
   Genes: Halha_2483 or Halha_0398

13. D-Mannitol-1-phosphate:NAD+ 5-oxidoreductase, EC 1.1.1.140, 1.1.1.17
   H(+) + NADH(2-) + beta-D-fructofuranose 6-phosphate(2-) <=> NAD(+) + D-sorbitol-6-phosphate  (intracellular)
   Genes: Halha_0280 or Halha_2322

14. D-mannose-6-phosphate aldose-ketose-isomerase, EC 5.3.1.8
   beta-D-fructofuranose 6-phosphate(2-) <=> D-mannopyranose 6-phosphate(2-)  (intracellular)
   Genes: Halha_1347

15. diphosphate:D-fructose-6-phosphate 1-phosphotransferase, EC 2.7.1.90
   H(+) + D-fructofuranose 1,6-bisphosphate(4-) + phosphate <=> diphosphate(3-) + beta-D-fructofuranose 6-phosphate(2-)  (intracellular)
   Genes: Halha_0398 or Halha_2483